A KEGG organism pathway
Organism: Mycobacterium pseudoshottsii (Prokaryotes > Bacteria > Actinomycetota > Mycobacterium) (part 1 of 9)
The steps and any description are KEGG's general ones. This genome's genes are matched to them by orthology.

Reaction sequence 1
(1) Acetyl-[acyl-carrier protein] + Malonyl-[acyl-carrier protein] <=> Acetoacetyl-[acp]. Acetyl-[acyl-carrier protein] + Malonyl-[acyl-carrier protein] <=> Acetoacetyl-[acp] + CO2 + Acyl-carrier protein (R04355, EC 2.3.1.-). Catalysed by fatty acid synthase, bacteria type: fas (MPSD_39500).
(2) Acetoacetyl-[acp] <=> (3R)-3-Hydroxybutanoyl-[acyl-carrier protein]. (3R)-3-Hydroxybutanoyl-[acyl-carrier protein] + NADP+ <=> Acetoacetyl-[acp] + NADPH + H+ (R04533, EC 2.3.1.-). Catalysed by fatty acid synthase, bacteria type: fas.
(3) (3R)-3-Hydroxybutanoyl-[acyl-carrier protein] <=> But-2-enoyl-[acyl-carrier protein]. (3R)-3-Hydroxybutanoyl-[acyl-carrier protein] <=> But-2-enoyl-[acyl-carrier protein] + H2O (R04428, EC 2.3.1.-). Catalysed by fatty acid synthase, bacteria type: fas.
(4) But-2-enoyl-[acyl-carrier protein] <=> Butyryl-[acp]. Butyryl-[acp] + NAD+ <=> But-2-enoyl-[acyl-carrier protein] + NADH + H+ (R04429, EC 2.3.1.-). Catalysed by fatty acid synthase, bacteria type: fas.
(5) Butyryl-[acp] + Malonyl-[acyl-carrier protein] <=> 3-Oxohexanoyl-[acp]. Butyryl-[acp] + Malonyl-[acyl-carrier protein] <=> 3-Oxohexanoyl-[acp] + CO2 + Acyl-carrier protein (R04952, EC 2.3.1.-). Catalysed by fatty acid synthase, bacteria type: fas.
(6) 3-Oxohexanoyl-[acp] <=> (3R)-3-Hydroxyhexanoyl-[acyl-carrier protein]. (3R)-3-Hydroxyhexanoyl-[acyl-carrier protein] + NADP+ <=> 3-Oxohexanoyl-[acp] + NADPH + H+ (R04953, EC 2.3.1.-). Catalysed by fatty acid synthase, bacteria type: fas.
(7) (3R)-3-Hydroxyhexanoyl-[acyl-carrier protein] <=> trans-Hex-2-enoyl-[acp]. (3R)-3-Hydroxyhexanoyl-[acyl-carrier protein] <=> trans-Hex-2-enoyl-[acp] + H2O (R04954, EC 2.3.1.-). Catalysed by fatty acid synthase, bacteria type: fas.
(8) trans-Hex-2-enoyl-[acp] <=> Hexanoyl-[acp]. Hexanoyl-[acp] + NAD+ <=> trans-Hex-2-enoyl-[acp] + NADH + H+ (R04955, EC 2.3.1.-). Catalysed by fatty acid synthase, bacteria type: fas.
(9) Hexanoyl-[acp] + Malonyl-[acyl-carrier protein] <=> 3-Oxooctanoyl-[acp]. Hexanoyl-[acp] + Malonyl-[acyl-carrier protein] <=> 3-Oxooctanoyl-[acp] + CO2 + Acyl-carrier protein (R04957, EC 2.3.1.-). Catalysed by fatty acid synthase, bacteria type: fas.
(10) 3-Oxooctanoyl-[acp] <=> (3R)-3-Hydroxyoctanoyl-[acyl-carrier protein]. (3R)-3-Hydroxyoctanoyl-[acyl-carrier protein] + NADP+ <=> 3-Oxooctanoyl-[acp] + NADPH + H+ (R04536, EC 2.3.1.-). Catalysed by fatty acid synthase, bacteria type: fas.
(11) (3R)-3-Hydroxyoctanoyl-[acyl-carrier protein] <=> trans-Oct-2-enoyl-[acp]. (3R)-3-Hydroxyoctanoyl-[acyl-carrier protein] <=> trans-Oct-2-enoyl-[acp] + H2O (R04537, EC 2.3.1.-). Catalysed by fatty acid synthase, bacteria type: fas.
(12) trans-Oct-2-enoyl-[acp] <=> Octanoyl-[acp]. Octanoyl-[acp] + NAD+ <=> trans-Oct-2-enoyl-[acp] + NADH + H+ (R04958, EC 2.3.1.-). Catalysed by fatty acid synthase, bacteria type: fas.
(13) Octanoyl-[acp] + Malonyl-[acyl-carrier protein] <=> 3-Oxodecanoyl-[acp]. Octanoyl-[acp] + Malonyl-[acyl-carrier protein] <=> 3-Oxodecanoyl-[acp] + CO2 + Acyl-carrier protein (R04960, EC 2.3.1.-). Catalysed by fatty acid synthase, bacteria type: fas.
(14) 3-Oxodecanoyl-[acp] <=> (3R)-3-Hydroxydecanoyl-[acyl-carrier protein]. (3R)-3-Hydroxydecanoyl-[acyl-carrier protein] + NADP+ <=> 3-Oxodecanoyl-[acp] + NADPH (R04534, EC 2.3.1.-). Catalysed by fatty acid synthase, bacteria type: fas.
(15) (3R)-3-Hydroxydecanoyl-[acyl-carrier protein] <=> trans-Dec-2-enoyl-[acp]. (3R)-3-Hydroxydecanoyl-[acyl-carrier protein] <=> trans-Dec-2-enoyl-[acp] + H2O (R04535, EC 2.3.1.-). Catalysed by fatty acid synthase, bacteria type: fas.
(16) trans-Dec-2-enoyl-[acp] <=> Decanoyl-[acp]. Decanoyl-[acp] + NAD+ <=> trans-Dec-2-enoyl-[acp] + NADH + H+ (R04961, EC 2.3.1.-). Catalysed by fatty acid synthase, bacteria type: fas.
(17) Decanoyl-[acp] + Malonyl-[acyl-carrier protein] <=> 3-Oxododecanoyl-[acp]. Decanoyl-[acp] + Malonyl-[acyl-carrier protein] <=> 3-Oxododecanoyl-[acp] + CO2 + Acyl-carrier protein (R04963, EC 2.3.1.-). Catalysed by fatty acid synthase, bacteria type: fas.
(18) 3-Oxododecanoyl-[acp] <=> (3R)-3-Hydroxydodecanoyl-[acyl-carrier protein]. (3R)-3-Hydroxydodecanoyl-[acyl-carrier protein] + NADP+ <=> 3-Oxododecanoyl-[acp] + NADPH + H+ (R04964, EC 2.3.1.-). Catalysed by fatty acid synthase, bacteria type: fas.
(19) (3R)-3-Hydroxydodecanoyl-[acyl-carrier protein] <=> trans-Dodec-2-enoyl-[acp]. (3R)-3-Hydroxydodecanoyl-[acyl-carrier protein] <=> trans-Dodec-2-enoyl-[acp] + H2O (R04965, EC 2.3.1.-). Catalysed by fatty acid synthase, bacteria type: fas.
(20) trans-Dodec-2-enoyl-[acp] <=> Dodecanoyl-[acyl-carrier protein]. Dodecanoyl-[acyl-carrier protein] + NAD+ <=> trans-Dodec-2-enoyl-[acp] + NADH + H+ (R04724, EC 2.3.1.-). Catalysed by fatty acid synthase, bacteria type: fas.
(21) Dodecanoyl-[acyl-carrier protein] + Malonyl-[acyl-carrier protein] <=> 3-Oxotetradecanoyl-[acp]. Dodecanoyl-[acyl-carrier protein] + Malonyl-[acyl-carrier protein] <=> 3-Oxotetradecanoyl-[acp] + CO2 + Acyl-carrier protein (R04726, EC 2.3.1.-). Catalysed by fatty acid synthase, bacteria type: fas.
(22) 3-Oxotetradecanoyl-[acp] <=> (3R)-3-Hydroxytetradecanoyl-[acyl-carrier protein]. (3R)-3-Hydroxytetradecanoyl-[acyl-carrier protein] + NADP+ <=> 3-Oxotetradecanoyl-[acp] + NADPH + H+ (R04566, EC 2.3.1.-). Catalysed by fatty acid synthase, bacteria type: fas.
(23) (3R)-3-Hydroxytetradecanoyl-[acyl-carrier protein] <=> trans-Tetradec-2-enoyl-[acp]. (3R)-3-Hydroxytetradecanoyl-[acyl-carrier protein] <=> trans-Tetradec-2-enoyl-[acp] + H2O (R04568, EC 2.3.1.-). Catalysed by fatty acid synthase, bacteria type: fas.
(24) trans-Tetradec-2-enoyl-[acp] <=> Tetradecanoyl-[acp]. Tetradecanoyl-[acp] + NAD+ <=> trans-Tetradec-2-enoyl-[acp] + NADH + H+ (R04966, EC 2.3.1.-). Catalysed by fatty acid synthase, bacteria type: fas.
(25) Tetradecanoyl-[acp] + Malonyl-[acyl-carrier protein] <=> 3-Oxohexadecanoyl-[acp]. Tetradecanoyl-[acp] + Malonyl-[acyl-carrier protein] <=> 3-Oxohexadecanoyl-[acp] + CO2 + Acyl-carrier protein (R04968, EC 2.3.1.-). Catalysed by fatty acid synthase, bacteria type: fas.
(26) 3-Oxohexadecanoyl-[acp] <=> (3R)-3-Hydroxypalmitoyl-[acyl-carrier protein]. (3R)-3-Hydroxypalmitoyl-[acyl-carrier protein] + NADP+ <=> 3-Oxohexadecanoyl-[acp] + NADPH + H+ (R04543, EC 2.3.1.-). Catalysed by fatty acid synthase, bacteria type: fas.
(27) (3R)-3-Hydroxypalmitoyl-[acyl-carrier protein] <=> trans-Hexadec-2-enoyl-[acp]. (3R)-3-Hydroxypalmitoyl-[acyl-carrier protein] <=> trans-Hexadec-2-enoyl-[acp] + H2O (R04544, EC 2.3.1.-). Catalysed by fatty acid synthase, bacteria type: fas.
(28) trans-Hexadec-2-enoyl-[acp] <=> Hexadecanoyl-[acp]. Hexadecanoyl-[acp] + NAD+ <=> trans-Hexadec-2-enoyl-[acp] + NADH + H+ (R04969, EC 2.3.1.-). Catalysed by fatty acid synthase, bacteria type: fas.

Reaction sequence 2 (genes listed for only part of it)
(1) Palmitoyl-CoA <=> trans-Hexadec-2-enoyl-CoA. Palmitoyl-CoA + FAD <=> trans-Hexadec-2-enoyl-CoA + FADH2 (R01279, EC 1.3.3.6, 1.3.8.8). Catalysed by acyl-CoA oxidase: MPSD_36950; long-chain-acyl-CoA dehydrogenase: MPSD_08120, fadE20 (MPSD_20040).
(2) trans-Hexadec-2-enoyl-CoA <=> (S)-3-Hydroxyhexadecanoyl-CoA. (S)-3-Hydroxyhexadecanoyl-CoA <=> trans-Hexadec-2-enoyl-CoA + H2O (R04738, EC 4.2.1.17). Catalysed by enoyl-CoA hydratase: echA12 (MPSD_23090), echA17 (MPSD_41790), echA8 (MPSD_45390); 3-hydroxyacyl-CoA dehydrogenase / enoyl-CoA hydratase / 3-hydroxybutyryl-CoA epimerase: fadB (MPSD_48390); enoyl-CoA hydratase: paaG (MPSD_53530).
(3) (S)-3-Hydroxyhexadecanoyl-CoA <=> 3-Oxopalmitoyl-CoA. (S)-3-Hydroxyhexadecanoyl-CoA + NAD+ <=> 3-Oxopalmitoyl-CoA + NADH + H+ (R04737, EC 1.1.1.35). Catalysed by 3-hydroxyacyl-CoA dehydrogenase / enoyl-CoA hydratase / 3-hydroxybutyryl-CoA epimerase: fadB.
(4) 3-Oxopalmitoyl-CoA <=> Tetradecanoyl-CoA + Acetyl-CoA. Tetradecanoyl-CoA + Acetyl-CoA <=> CoA + 3-Oxopalmitoyl-CoA (R03991, EC 2.3.1.16). Catalysed by acetyl-CoA acyltransferase: MPSD_44550, MPSD_49070.
(5) Tetradecanoyl-CoA <=> trans-Tetradec-2-enoyl-CoA. Tetradecanoyl-CoA + FAD <=> trans-Tetradec-2-enoyl-CoA + FADH2 (R03990, EC 1.3.3.6, 1.3.8.8). Catalysed by acyl-CoA oxidase: MPSD_36950; long-chain-acyl-CoA dehydrogenase: MPSD_08120, fadE20.
(6) trans-Tetradec-2-enoyl-CoA <=> (S)-3-Hydroxytetradecanoyl-CoA. (S)-3-Hydroxytetradecanoyl-CoA <=> trans-Tetradec-2-enoyl-CoA + H2O (R04740, EC 4.2.1.17). Catalysed by enoyl-CoA hydratase: echA12, echA17, echA8; 3-hydroxyacyl-CoA dehydrogenase / enoyl-CoA hydratase / 3-hydroxybutyryl-CoA epimerase: fadB; enoyl-CoA hydratase: paaG.
(7) (S)-3-Hydroxytetradecanoyl-CoA <=> 3-Oxotetradecanoyl-CoA. (S)-3-Hydroxytetradecanoyl-CoA + NAD+ <=> 3-Oxotetradecanoyl-CoA + NADH (R04739, EC 1.1.1.35). Catalysed by 3-hydroxyacyl-CoA dehydrogenase / enoyl-CoA hydratase / 3-hydroxybutyryl-CoA epimerase: fadB.
(8) 3-Oxotetradecanoyl-CoA <=> Lauroyl-CoA + Acetyl-CoA. Lauroyl-CoA + Acetyl-CoA <=> CoA + 3-Oxotetradecanoyl-CoA (R03858, EC 2.3.1.16). Catalysed by acetyl-CoA acyltransferase: MPSD_44550, MPSD_49070.
(9) Lauroyl-CoA <=> 2-trans-Dodecenoyl-CoA. Lauroyl-CoA + FAD <=> 2-trans-Dodecenoyl-CoA + FADH2 (R03857, EC 1.3.3.6, 1.3.8.8). Catalysed by acyl-CoA oxidase: MPSD_36950; long-chain-acyl-CoA dehydrogenase: MPSD_08120, fadE20.
(10) 2-trans-Dodecenoyl-CoA <=> (S)-3-Hydroxydodecanoyl-CoA. (S)-3-Hydroxydodecanoyl-CoA <=> 2-trans-Dodecenoyl-CoA + H2O (R04170, EC 4.2.1.17). Catalysed by enoyl-CoA hydratase: echA12, echA17, echA8; 3-hydroxyacyl-CoA dehydrogenase / enoyl-CoA hydratase / 3-hydroxybutyryl-CoA epimerase: fadB; enoyl-CoA hydratase: paaG.
(11) (S)-3-Hydroxydodecanoyl-CoA <=> 3-Oxododecanoyl-CoA. (S)-3-Hydroxydodecanoyl-CoA + NAD+ <=> 3-Oxododecanoyl-CoA + NADH + H+ (R04741, EC 1.1.1.35). Catalysed by 3-hydroxyacyl-CoA dehydrogenase / enoyl-CoA hydratase / 3-hydroxybutyryl-CoA epimerase: fadB.
(12) 3-Oxododecanoyl-CoA <=> Decanoyl-CoA + Acetyl-CoA. Decanoyl-CoA + Acetyl-CoA <=> CoA + 3-Oxododecanoyl-CoA (R04742, EC 2.3.1.16). Catalysed by acetyl-CoA acyltransferase: MPSD_44550, MPSD_49070.
(13) Decanoyl-CoA <=> trans-Dec-2-enoyl-CoA. Decanoyl-CoA + FAD <=> trans-Dec-2-enoyl-CoA + FADH2 (R04754, EC 1.3.3.6, 1.3.8.8). Catalysed by acyl-CoA oxidase: MPSD_36950; long-chain-acyl-CoA dehydrogenase: MPSD_08120, fadE20.
(14) trans-Dec-2-enoyl-CoA <=> (S)-Hydroxydecanoyl-CoA. (S)-Hydroxydecanoyl-CoA <=> trans-Dec-2-enoyl-CoA + H2O (R04744, EC 4.2.1.17). Catalysed by enoyl-CoA hydratase: echA12, echA17, echA8; 3-hydroxyacyl-CoA dehydrogenase / enoyl-CoA hydratase / 3-hydroxybutyryl-CoA epimerase: fadB; enoyl-CoA hydratase: paaG.
(15) (S)-Hydroxydecanoyl-CoA <=> 3-Oxodecanoyl-CoA. Reaction R04743. No gene is listed for this step.
(16) 3-Oxodecanoyl-CoA <=> Octanoyl-CoA + Acetyl-CoA. Octanoyl-CoA + Acetyl-CoA <=> CoA + 3-Oxodecanoyl-CoA (R03778, EC 2.3.1.16). Catalysed by acetyl-CoA acyltransferase: MPSD_44550, MPSD_49070.
(17) Octanoyl-CoA <=> trans-Oct-2-enoyl-CoA. Octanoyl-CoA + FAD <=> trans-Oct-2-enoyl-CoA + FADH2 (R03777, EC 1.3.3.6, 1.3.8.8). Catalysed by acyl-CoA oxidase: MPSD_36950; long-chain-acyl-CoA dehydrogenase: MPSD_08120, fadE20.
(18) trans-Oct-2-enoyl-CoA <=> (S)-3-Hydroxyoctanoyl-CoA. (S)-3-Hydroxyoctanoyl-CoA <=> trans-Oct-2-enoyl-CoA + H2O (R04746, EC 4.2.1.17). Catalysed by enoyl-CoA hydratase: echA12, echA17, echA8; 3-hydroxyacyl-CoA dehydrogenase / enoyl-CoA hydratase / 3-hydroxybutyryl-CoA epimerase: fadB; enoyl-CoA hydratase: paaG.
(19) (S)-3-Hydroxyoctanoyl-CoA <=> 3-Oxooctanoyl-CoA. (S)-3-Hydroxyoctanoyl-CoA + NAD+ <=> 3-Oxooctanoyl-CoA + NADH + H+ (R04745, EC 1.1.1.35). Catalysed by 3-hydroxyacyl-CoA dehydrogenase / enoyl-CoA hydratase / 3-hydroxybutyryl-CoA epimerase: fadB.
(20) 3-Oxooctanoyl-CoA <=> Hexanoyl-CoA + Acetyl-CoA. Hexanoyl-CoA + Acetyl-CoA <=> CoA + 3-Oxooctanoyl-CoA (R04747, EC 2.3.1.16). Catalysed by acetyl-CoA acyltransferase: MPSD_44550, MPSD_49070.
(21) Hexanoyl-CoA <=> trans-Hex-2-enoyl-CoA. Hexanoyl-CoA + FAD <=> trans-Hex-2-enoyl-CoA + FADH2 (R04751, EC 1.3.3.6, 1.3.8.8). Catalysed by acyl-CoA oxidase: MPSD_36950; long-chain-acyl-CoA dehydrogenase: MPSD_08120, fadE20.
(22) trans-Hex-2-enoyl-CoA <=> (S)-Hydroxyhexanoyl-CoA. (S)-Hydroxyhexanoyl-CoA <=> trans-Hex-2-enoyl-CoA + H2O (R04749, EC 4.2.1.17). Catalysed by enoyl-CoA hydratase: echA12, echA17, echA8; 3-hydroxyacyl-CoA dehydrogenase / enoyl-CoA hydratase / 3-hydroxybutyryl-CoA epimerase: fadB.
(23) (S)-Hydroxyhexanoyl-CoA <=> 3-Oxohexanoyl-CoA. (S)-Hydroxyhexanoyl-CoA + NAD+ <=> 3-Oxohexanoyl-CoA + NADH + H+ (R04748, EC 1.1.1.35). Catalysed by 3-hydroxyacyl-CoA dehydrogenase / enoyl-CoA hydratase / 3-hydroxybutyryl-CoA epimerase: fadB.
(24) 3-Oxohexanoyl-CoA <=> Butanoyl-CoA + Acetyl-CoA. Acetyl-CoA + Butanoyl-CoA <=> CoA + 3-Oxohexanoyl-CoA (R01177, EC 2.3.1.16, 2.3.1.9). Catalysed by acetyl-CoA C-acetyltransferase: fadA2 (MPSD_06190), ltp3 (MPSD_52060), fadA6 (MPSD_52450); acetyl-CoA acyltransferase: MPSD_44550, MPSD_49070.
(25) Butanoyl-CoA <=> Crotonoyl-CoA. Butanoyl-CoA + FAD <=> FADH2 + Crotonoyl-CoA (R01175, EC 1.3.3.6). Catalysed by acyl-CoA oxidase: MPSD_36950.
(26) Crotonoyl-CoA <=> (S)-3-Hydroxybutanoyl-CoA. (S)-3-Hydroxybutanoyl-CoA <=> Crotonoyl-CoA + H2O (R03026, EC 4.2.1.17). Catalysed by enoyl-CoA hydratase: echA12, echA17, echA8; 3-hydroxyacyl-CoA dehydrogenase / enoyl-CoA hydratase / 3-hydroxybutyryl-CoA epimerase: fadB; enoyl-CoA hydratase: paaG.
(27) (S)-3-Hydroxybutanoyl-CoA <=> Acetoacetyl-CoA. (S)-3-Hydroxybutanoyl-CoA + NAD+ <=> Acetoacetyl-CoA + NADH + H+ (R01975, EC 1.1.1.35). Catalysed by 3-hydroxyacyl-CoA dehydrogenase / enoyl-CoA hydratase / 3-hydroxybutyryl-CoA epimerase: fadB.
(28) Acetoacetyl-CoA <=> Acetyl-CoA. 2 Acetyl-CoA <=> CoA + Acetoacetyl-CoA (R00238, EC 2.3.1.16, 2.3.1.9). Catalysed by acetyl-CoA C-acetyltransferase: fadA2, ltp3, fadA6; acetyl-CoA acyltransferase: MPSD_44550, MPSD_49070.

Reaction sequence 3
(1) Acetyl-CoA <=> Malonyl-CoA. ATP + Acetyl-CoA + HCO3- <=> ADP + Orthophosphate + Malonyl-CoA (R00742, EC 6.4.1.2). Catalysed by acetyl-CoA carboxylase biotin carboxyl carrier protein: MPSD_15200; acetyl-CoA/propionyl-CoA/long-chain acyl-CoA carboxylase, biotin carboxylase, biotin carboxyl carrier protein: accA3 (MPSD_14270); acetyl-CoA/propionyl-CoA carboxylase carboxyl transferase subunit: accD6 (MPSD_34170).
(2) Malonyl-CoA + Acyl-carrier protein <=> Malonyl-[acyl-carrier protein]. Malonyl-CoA + Acyl-carrier protein <=> CoA + Malonyl-[acyl-carrier protein] (R01626, EC 2.3.1.39, 2.3.1.-). Catalysed by [acyl-carrier-protein] S-malonyltransferase: fabD2 (MPSD_11180), fabD (MPSD_34130); fatty acid synthase, bacteria type: fas.
(3) Long-chain acyl-CoA + Malonyl-[acyl-carrier protein] => Long-chain 3-oxoacyl-[acyl-carrier protein]. Long-chain acyl-CoA + Malonyl-[acyl-carrier protein] <=> Long-chain 3-oxoacyl-[acyl-carrier protein] + CoA + CO2 (R13257, EC 2.3.1.301). Catalysed by mycobacterial beta-ketoacyl-[acyl-carrier protein] synthase III: fabH (MPSD_10100).
(4) From the product of step 2: Long-chain acyl-[acyl-carrier protein] + Malonyl-[acyl-carrier protein] => Long-chain 3-oxoacyl-[acyl-carrier protein]. Long-chain acyl-[acyl-carrier protein] + Malonyl-[acyl-carrier protein] <=> Long-chain 3-oxoacyl-[acyl-carrier protein] + CO2 + Acyl-carrier protein (R13258, EC 2.3.1.293). Catalysed by meromycolic acid 3-oxoacyl-[acyl-carrier protein] synthase I: kasA (MPSD_34150).
(5) Long-chain 3-oxoacyl-[acyl-carrier protein] => Long-chain (3R)-3-hydroxyacyl-[acyl-carrier protein]. Long-chain (3R)-3-hydroxyacyl-[acyl-carrier protein] + NADP+ <=> Long-chain 3-oxoacyl-[acyl-carrier protein] + NADPH + H+ (R13259, EC 1.1.1.-). Catalysed by meromycolic acid 3-oxoacyl-[acyl-carrier protein] reductase: fabG_1 (MPSD_23200).
(6) Long-chain (3R)-3-hydroxyacyl-[acyl-carrier protein] => Long-chain trans-2-enoyl-[acyl-carrier protein]. Long-chain (3R)-3-hydroxyacyl-[acyl-carrier protein] <=> Long-chain trans-2-enoyl-[acyl-carrier protein] + H2O (R13260, EC 4.2.1.-). Catalysed by meromycolic acid (3R)-3-hydroxyacyl-[acyl-carrier protein] dehydratase HadA: MPSD_11000; meromycolic acid (3R)-3-hydroxyacyl-[acyl-carrier protein] dehydratase HadB: hadB (MPSD_11010); meromycolic acid (3R)-3-hydroxyacyl-[acyl-carrier protein] dehydratase HadAB: MPSD_00990.
(7) Long-chain trans-2-enoyl-[acyl-carrier protein] => Long-chain acyl-[acyl-carrier protein]. Long-chain acyl-[acyl-carrier protein] + NAD+ <=> Long-chain trans-2-enoyl-[acyl-carrier protein] + NADH + H+ (R13261, EC 1.3.1.118). Catalysed by meromycolic acid enoyl-[acyl-carrier protein] reductase: inhA (MPSD_23210).
(8) From the product of step 2: Very-long-chain acyl-[acyl-carrier protein] + Malonyl-[acyl-carrier protein] => Very-long-chain 3-oxoacyl-[acyl-carrier protein]. Very-long-chain acyl-[acyl-carrier protein] + Malonyl-[acyl-carrier protein] <=> Very-long-chain 3-oxoacyl-[acyl-carrier protein] + CO2 + Acyl-carrier protein (R13262, EC 2.3.1.293). Catalysed by meromycolic acid 3-oxoacyl-[acyl-carrier protein] synthase I: kasA.
(9) Very-long-chain 3-oxoacyl-[acyl-carrier protein] => Very-long-chain (3R)-3-hydroxyacyl-[acyl-carrier protein]. Very-long-chain (3R)-3-hydroxyacyl-[acyl-carrier protein] + NADP+ <=> Very-long-chain 3-oxoacyl-[acyl-carrier protein] + NADPH + H+ (R13263, EC 1.1.1.-). Catalysed by meromycolic acid 3-oxoacyl-[acyl-carrier protein] reductase: fabG_1.
(10) Very-long-chain (3R)-3-hydroxyacyl-[acyl-carrier protein] => Very-long-chain trans-2-enoyl-[acyl-carrier protein]. Very-long-chain (3R)-3-hydroxyacyl-[acyl-carrier protein] <=> Very-long-chain trans-2-enoyl-[acyl-carrier protein] + H2O (R13264, EC 4.2.1.-). Catalysed by meromycolic acid (3R)-3-hydroxyacyl-[acyl-carrier protein] dehydratase HadA: MPSD_11000; meromycolic acid (3R)-3-hydroxyacyl-[acyl-carrier protein] dehydratase HadB: hadB; meromycolic acid (3R)-3-hydroxyacyl-[acyl-carrier protein] dehydratase HadAB: MPSD_00990.
(11) Very-long-chain trans-2-enoyl-[acyl-carrier protein] => Very-long-chain acyl-[acyl-carrier protein]. Very-long-chain acyl-[acyl-carrier protein] + NAD+ <=> Very-long-chain trans-2-enoyl-[acyl-carrier protein] + NADH + H+ (R13265, EC 1.3.1.118). Catalysed by meromycolic acid enoyl-[acyl-carrier protein] reductase: inhA.
(12) From the product of step 2: Ultra-long-chain mono-unsaturated acyl-[acyl-carrier protein] + Malonyl-[acyl-carrier protein] <=> Ultra-long-chain mono-unsaturated 3-oxo-fatty acyl-[acyl-carrier protein]. Ultra-long-chain mono-unsaturated acyl-[acyl-carrier protein] + Malonyl-[acyl-carrier protein] <=> Ultra-long-chain mono-unsaturated 3-oxo-fatty acyl-[acyl-carrier protein] + CO2 + Acyl-carrier protein (R13266, EC 2.3.1.293). Catalysed by meromycolic acid 3-oxoacyl-[acyl-carrier protein] synthase I: kasA.
(13) Ultra-long-chain mono-unsaturated 3-oxo-fatty acyl-[acyl-carrier protein] <=> Ultra-long-chain mono-unsaturated (3R)-3-hydroxyacyl-[acyl-carrier protein]. Ultra-long-chain mono-unsaturated (3R)-3-hydroxyacyl-[acyl-carrier protein] + NADP+ <=> Ultra-long-chain mono-unsaturated 3-oxo-fatty acyl-[acyl-carrier protein] + NADPH + H+ (R13267, EC 1.1.1.-). Catalysed by meromycolic acid 3-oxoacyl-[acyl-carrier protein] reductase: fabG_1.
(14) Ultra-long-chain mono-unsaturated (3R)-3-hydroxyacyl-[acyl-carrier protein] <=> Ultra-long-chain mono-unsaturated trans-2-enoyl-[acyl-carrier protein]. Ultra-long-chain mono-unsaturated (3R)-3-hydroxyacyl-[acyl-carrier protein] <=> Ultra-long-chain mono-unsaturated trans-2-enoyl-[acyl-carrier protein] + H2O (R13268, EC 4.2.1.-). Catalysed by meromycolic acid (3R)-3-hydroxyacyl-[acyl-carrier protein] dehydratase HadA: MPSD_11000; meromycolic acid (3R)-3-hydroxyacyl-[acyl-carrier protein] dehydratase HadB: hadB; meromycolic acid (3R)-3-hydroxyacyl-[acyl-carrier protein] dehydratase HadAB: MPSD_00990.
(15) Ultra-long-chain mono-unsaturated trans-2-enoyl-[acyl-carrier protein] <=> Ultra-long-chain mono-unsaturated acyl-[acyl-carrier protein]. Ultra-long-chain mono-unsaturated acyl-[acyl-carrier protein] + NAD+ <=> Ultra-long-chain mono-unsaturated trans-2-enoyl-[acyl-carrier protein] + NADH + H+ (R13269, EC 1.3.1.118). Catalysed by meromycolic acid enoyl-[acyl-carrier protein] reductase: inhA.
(16) From the product of step 2: Ultra-long-chain di-unsaturated acyl-[acyl-carrier protein] + Malonyl-[acyl-carrier protein] <=> Ultra-long-chain di-unsaturated 3-oxo-fatty acyl-[acyl-carrier protein]. Ultra-long-chain di-unsaturated acyl-[acyl-carrier protein] + Malonyl-[acyl-carrier protein] <=> Ultra-long-chain di-unsaturated 3-oxo-fatty acyl-[acyl-carrier protein] + CO2 + Acyl-carrier protein (R13270, EC 2.3.1.294). Catalysed by meromycolic acid 3-oxoacyl-[acyl-carrier protein] synthase II: kasB (MPSD_34160).
(17) Ultra-long-chain di-unsaturated 3-oxo-fatty acyl-[acyl-carrier protein] <=> Ultra-long-chain di-unsaturated (3R)-3-hydroxyacyl-[acyl-carrier protein]. Ultra-long-chain di-unsaturated (3R)-3-hydroxyacyl-[acyl-carrier protein] + NADP+ <=> Ultra-long-chain di-unsaturated 3-oxo-fatty acyl-[acyl-carrier protein] + NADPH + H+ (R13271, EC 1.1.1.-). Catalysed by meromycolic acid 3-oxoacyl-[acyl-carrier protein] reductase: fabG_1.
(18) Ultra-long-chain di-unsaturated (3R)-3-hydroxyacyl-[acyl-carrier protein] <=> Ultra-long-chain di-unsaturated trans-2-enoyl-[acyl-carrier protein]. Ultra-long-chain di-unsaturated (3R)-3-hydroxyacyl-[acyl-carrier protein] <=> Ultra-long-chain di-unsaturated trans-2-enoyl-[acyl-carrier protein] + H2O (R13272, EC 4.2.1.-). Catalysed by meromycolic acid (3R)-3-hydroxyacyl-[acyl-carrier protein] dehydratase HadB: hadB; meromycolic acid (3R)-3-hydroxyacyl-[acyl-carrier protein] dehydratase HadC: MPSD_11020; meromycolic acid (3R)-3-hydroxyacyl-[acyl-carrier protein] dehydratase HadD: MPSD_09570.
(19) Ultra-long-chain di-unsaturated trans-2-enoyl-[acyl-carrier protein] <=> Ultra-long-chain di-unsaturated acyl-[acyl-carrier protein]. Ultra-long-chain di-unsaturated acyl-[acyl-carrier protein] + NAD+ <=> Ultra-long-chain di-unsaturated trans-2-enoyl-[acyl-carrier protein] + NADH + H+ (R13273, EC 1.3.1.118). Catalysed by meromycolic acid enoyl-[acyl-carrier protein] reductase: inhA.

Reaction sequence 4
(1) Acetyl-CoA + Oxaloacetate <=> Citrate. Citrate + CoA <=> Acetyl-CoA + H2O + Oxaloacetate (R00351, EC 2.3.3.1, 2.3.3.5). Catalysed by citrate synthase: gltA2 (MPSD_47990), citA (MPSD_48030); 2-methylcitrate synthase: gltA1 (MPSD_15680).
(2) Citrate <=> Isocitrate. Citrate <=> cis-Aconitate + H2O (R01325, EC 4.2.1.3). Catalysed by aconitate hydratase A / 2-methylisocitrate dehydratase: acn (MPSD_23130). Then: Isocitrate <=> cis-Aconitate + H2O (R01900, EC 4.2.1.3). Catalysed by aconitate hydratase A / 2-methylisocitrate dehydratase: acn. Alternatively: Citrate <=> Isocitrate (R01324, EC 4.2.1.3). Catalysed by aconitate hydratase A / 2-methylisocitrate dehydratase: acn.
(3) Isocitrate <=> 2-Oxoglutarate. Isocitrate + NADP+ <=> Oxalosuccinate + NADPH + H+ (R01899, EC 1.1.1.42). Catalysed by isocitrate dehydrogenase: icd2 (MPSD_01560). Then: Oxalosuccinate <=> 2-Oxoglutarate + CO2 (R00268, EC 1.1.1.42). Catalysed by isocitrate dehydrogenase: icd2. Alternatively: Isocitrate + NADP+ <=> 2-Oxoglutarate + CO2 + NADPH + H+ (R00267, EC 1.1.1.42). Catalysed by isocitrate dehydrogenase: icd2.
(4) 2-Oxoglutarate + Enzyme N6-(lipoyl)lysine => [Dihydrolipoyllysine-residue succinyltransferase] S-succinyldihydrolipoyllysine. 2-Oxoglutarate + Thiamin diphosphate <=> 3-Carboxy-1-hydroxypropyl-ThPP + CO2 (R00621, EC 1.2.4.2). Catalysed by multifunctional 2-oxoglutarate metabolism enzyme: kgd (MPSD_16690). Then: 3-Carboxy-1-hydroxypropyl-ThPP + Enzyme N6-(lipoyl)lysine <=> [Dihydrolipoyllysine-residue succinyltransferase] S-succinyldihydrolipoyllysine + Thiamin diphosphate (R03316, EC 1.2.4.2). Catalysed by multifunctional 2-oxoglutarate metabolism enzyme: kgd. Alternatively: 2-Oxoglutarate + Enzyme N6-(lipoyl)lysine <=> [Dihydrolipoyllysine-residue succinyltransferase] S-succinyldihydrolipoyllysine + CO2 (R01700, EC 1.2.4.2). Catalysed by multifunctional 2-oxoglutarate metabolism enzyme: kgd.
(5) [Dihydrolipoyllysine-residue succinyltransferase] S-succinyldihydrolipoyllysine => Succinyl-CoA + Enzyme N6-(dihydrolipoyl)lysine. Succinyl-CoA + Enzyme N6-(dihydrolipoyl)lysine <=> CoA + [Dihydrolipoyllysine-residue succinyltransferase] S-succinyldihydrolipoyllysine (R02570, EC 2.3.1.61). Catalysed by multifunctional 2-oxoglutarate metabolism enzyme: kgd.
(6) Enzyme N6-(dihydrolipoyl)lysine <=> Enzyme N6-(lipoyl)lysine. Enzyme N6-(dihydrolipoyl)lysine + NAD+ <=> Enzyme N6-(lipoyl)lysine + NADH + H+ (R07618, EC 1.8.1.4). Catalysed by dihydrolipoyl dehydrogenase: lpdC (MPSD_09090).
* Alternative to steps 4-5: 2-Oxoglutarate <=> Succinyl-CoA. 2 Reduced ferredoxin + Succinyl-CoA + CO2 + 2 H+ <=> 2 Oxidized ferredoxin + 2-Oxoglutarate + CoA (R01197, EC 1.2.7.11, 1.2.7.3). Catalysed by 2-oxoglutarate/2-oxoacid ferredoxin oxidoreductase subunit alpha: korA (MPSD_38590); 2-oxoglutarate/2-oxoacid ferredoxin oxidoreductase subunit beta: MPSD_38580.
(7) Succinyl-CoA <=> Succinate. ATP + Succinate + CoA <=> ADP + Orthophosphate + Succinyl-CoA (R00405, EC 6.2.1.5). Catalysed by succinyl-CoA synthetase alpha subunit: sucD (MPSD_47000); succinyl-CoA synthetase beta subunit: sucC (MPSD_47010).
(8) Succinate <=> Fumarate. Quinone + Succinate <=> Hydroquinone + Fumarate (R02164, EC 1.3.5.1). Catalysed by succinate dehydrogenase flavoprotein subunit: MPSD_06260, sdhA (MPSD_13710); succinate dehydrogenase iron-sulfur subunit: MPSD_06250, sdhB (MPSD_13700); succinate dehydrogenase cytochrome b subunit: MPSD_13730; succinate dehydrogenase membrane anchor subunit: sdhD (MPSD_13720).
(9) Fumarate <=> (S)-Malate. (S)-Malate <=> Fumarate + H2O (R01082, EC 4.2.1.2). Catalysed by fumarate hydratase, class II: fumC (MPSD_45090).
(10) (S)-Malate <=> Oxaloacetate. (S)-Malate + NAD+ <=> Oxaloacetate + NADH + H+ (R00342, EC 1.1.1.37). Catalysed by malate dehydrogenase: mdh (MPSD_16650). Alternatively: (S)-Malate + Quinone <=> Oxaloacetate + Hydroquinone (R00361, EC 1.1.5.4). Catalysed by malate dehydrogenase (quinone): mqo (MPSD_18900).

Reaction sequence 5
(1) 5-Phospho-alpha-D-ribose 1-diphosphate + L-Glutamine <=> 5-Phosphoribosylamine. 5-Phosphoribosylamine + Diphosphate + L-Glutamate <=> L-Glutamine + 5-Phospho-alpha-D-ribose 1-diphosphate + H2O (R01072, EC 2.4.2.14). Catalysed by amidophosphoribosyltransferase: purF (MPSD_50650).
(2) 5-Phosphoribosylamine <=> 5'-Phosphoribosylglycinamide. ATP + 5-Phosphoribosylamine + Glycine <=> ADP + Orthophosphate + 5'-Phosphoribosylglycinamide (R04144, EC 6.3.4.13). Catalysed by phosphoribosylamine---glycine ligase: purD (MPSD_51140).

The pathway described above: Metabolic pathways - Mycobacterium pseudoshottsii
KEGG pathway mpse01100
Class: Pathway map
